NT5051 (franciscozorrilla/melanie_screen_GEMs): genome-scale metabolic model of an organism or community that the file does not name
File NT5051.xml in the GitHub repository franciscozorrilla/melanie_screen_GEMs.
Description: This model was built with CarveMe version 1.4.1

The model has 2298 reactions, 1468 metabolites and 708 genes. Metabolites by compartment: cytosol 898, periplasm 310, extracellular space 260.
The model file names no subsystems; reactions are grouped by the subsystem or pathway that their identifiers have in BiGG, VMH, KEGG or MetaCyc, so a group may be only a fragment of its pathway.

Subsystems (reactions, genes):
- Exchange and demand reactions: 250, 0
- Transport, Inner Membrane: 210, 54
- Glycerophospholipid metabolism: 201, 18
- Transport, Outer Membrane Porin: 143, 2
- Cell Envelope Biosynthesis: 138, 47
- Cofactor and Prosthetic Group Biosynthesis: 120, 90
- Alternate Carbon Metabolism: 118, 91
- Transport: 117, 72
- Nucleotide Salvage Pathway: 107, 47
- Lipopolysaccharide Biosynthesis / Recycling: 62, 28
- Transport, extracellular: 47, 19
- Inorganic Ion Transport and Metabolism: 47, 25
- Membrane Lipid Metabolism: 41, 7
- Transport, Outer Membrane: 40, 14
- Murein Recycling: 37, 15
- Oxidative Phosphorylation: 30, 28
- Arginine and proline metabolism: 25, 16
- Tyrosine, Tryptophan, and Phenylalanine Metabolism: 24, 27
- Purine and Pyrimidine Biosynthesis: 23, 24
- Reactions with no subsystem: 20, 12
- Methionine Metabolism: 19, 12
- Folate Metabolism: 19, 17
- Glycolysis / Gluconeogenesis: 19, 28
- Valine, leucine, and isoleucine metabolism: 16, 11
- Murein Biosynthesis: 15, 6
- Histidine metabolism: 15, 13
- Threonine and Lysine Metabolism: 14, 12
- Fatty acid synthesis: 14, 5
- Pentose phosphate pathway: 14, 9
- Nitrogen metabolism: 13, 8
- Pyruvate metabolism: 11, 13
- Citric Acid Cycle: 11, 10
- Fatty Acid Metabolism: 11, 0
- Glycine and Serine Metabolism: 11, 10
- Cysteine Metabolism: 10, 17
- Carbohydrates and related molecules: 10, 4
- Alanine and Aspartate Metabolism: 9, 13
- Membrane Metabolism: 9, 0
- 4 hydroxyphenylacetate catabolism: 8, 2
- Amino Acid Metabolism: 8, 5
- Lipids: 7, 6
- Glutamate metabolism: 7, 11
- Glycine, serine and threonine metabolism: 6, 2
- Energy Metabolism: 6, 5
- Mannan Metabolism: 6, 1
- Xylan Metabolism: 6, 4
- NAD Metabolism: 6, 5
- Nucleotides and nucleic acids: 5, 1
- TCA cycle: 5, 4
- Methylglyoxal Metabolism: 5, 5
- Pyrimidine metabolism: 5, 4
- Amino acids and related molecules: 5, 2
- PHAs Metabolism: 4, 0
- Tyrosine metabolism: 4, 1
- Pentose and glucuronate interconversions: 4, 2
- Lysine biosynthesis: 4, 2
- Nucleotide Metabolism: 4, 4
- Sulfur metabolism: 4, 1
- ATP-driven transport: 4, 3
- Respiratory chain: 4, 4
- Fatty acid activation: 4, 2
- Fructose and mannose metabolism: 4, 3
- Central Metabolism: 4, 6
- Galactose metabolism: 4, 1
- Vitamins and Cofactor Biosynthesis: 4, 2
- Anaplerotic Reactions: 4, 3
- Aromatic Acid Breakdown: 3, 3
- Fatty Acid Degradation: 3, 2
- Nucleotides: 3, 3
- Purine metabolism: 3, 0
- Starch metabolism: 3, 2
- Starch and sucrose metabolism: 3, 5
- Butanoate metabolism: 3, 2
- Aromatic Compound degradation: 3, 0
- Glyoxylate and dicarboxylate metabolism: 3, 0
- Glycine, serine, alanine, and threonine metabolism: 3, 2
- Valine, leucine and isoleucine degradation: 3, 4
- Propanoate metabolism: 2, 2
- Tryptophan metabolism: 2, 1
- Alanine, aspartate and glutamate metabolism: 2, 1
- Alternate Carbon and Nitrogen source, Amines and Polyamines Metabolism: 2, 1
- Lipid & Cell Wall Metabolism: 2, 1
- Cellulose Metabolism: 2, 0
- Glycerolipid metabolism: 2, 0
- Folate biosynthesis: 2, 2
- Riboflavin metabolism: 2, 2
- Phosphate and sulfur: 2, 0
- Glucan Metabolism: 2, 1
- Glyoxylate Metabolism: 2, 2
- Calvin cycle/Pentose phosphate pathway: 2, 1
- Mannitol Metabolism: 2, 0
- Oxidoreduction of electron transfer metabolites: 2, 2
- Biomass and maintenance functions: 2, 4
- Gluconeogenesis: 2, 1
- Respiration: 2, 1
- Glycogen and sucrose metabolism: 2, 1
- Ubiquinone and other terpenoid-quinone biosynthesis: 1, 1
- Aminosugars metabolism: 1, 0
- Alternate Carbon, Butanediol Metabolism: 1, 1
- Coenzymes and prosthetic groups: 1, 1
- Purine metabolism (De novo): 1, 1
- IMP Biosynthesis: 1, 1
- Stickland Reaction: 1, 0
- 1 2 Propanediol Catabolism: 1, 0
- Phenylalanine, tyrosine and tryptophan biosynthesis: 1, 2
- beta-Alanine metabolism: 1, 0
- ROS Detoxification: 1, 0
- Other Amino Acid Metabolism: 1, 1
- Transport, ABC system: 1, 0
- UTP/CTP de novo Synthesis: 1, 0
- Pyrimidine catabolism: 1, 1
- Iron uptake and metabolism: 1, 1
- Membrane bioenergetics: 1, 1
- Photosynthesis: 1, 1
- Glycolysis: 1, 0
- One carbon pool by folate: 1, 2
- Putative Transporters: 1, 1
- Glycogen Metabolism: 1, 1
- Fatty acid elongation: 1, 4
- Anaplerotic Pathway: 1, 0
- Laminarine Metabolism: 1, 1
- Inositol phosphate metabolism: 1, 1
- Inositol Metabolism: 1, 0
- Other: 1, 0
- Redox Metabolism: 1, 0
- Nitrite metabolism: 1, 0
- Arabinogalactan biosynthesis: 1, 1
- ORN transport: 1, 2
- Vitamin B6 metabolism: 1, 1
- Pyridoxine Metabolism: 1, 1
- Raffinose Metabolism: 1, 1
- Alternate Carbon source: 1, 1
- Carbon fixation: 1, 0
- Secondary transporters: 1, 1
- Cofactor Metabolism: 1, 0
- FUM transport: 1, 1
- SUC transport: 1, 0
- Lipopolysaccharide biosynthesis: 1, 1
- Cofactor and Prosthetic Group Metabolism: 1, 4
- Thiamine metabolism: 1, 0
- Aminosugar metabolism: 1, 1
- UREA CYCLE: 1, 0

Biomass reaction Biomass reaction: 0.000215957 10-Formyltetrahydrofolate + 0.497466 L-Alanine + 0.000215957 S-Adenosyl-L-methionine + 0.286451 L-Arginine + 0.233442 L-Asparagine + 0.233442 L-Aspartate + 52.4155 ATP + 0.00504062 Calcium + 0.00504062 Chloride + 0.000557809 Coenzyme A + 9.68419e-05 Co2+ + 0.129292 CTP + 0.000686609 Cu2+ + 0.0886878 L-Cysteine + 0.0253397 DATP + 0.0261638 DCTP + 0.0261638 DGTP + 0.0253397 DTTP + 0.000215957 Flavin adenine dinucleotide oxidized + 0.00650293 Fe2+ + 0.00756142 Fe3+ + 0.254849 L-Glutamine + 0.254849 L-Glutamate + 0.59329 Glycine + 0.208303 GTP + 47.0666 H2O + 0.0917461 L-Histidine + 0.281354 L-Isoleucine + 0.189029 Potassium + 0.436303 L-Leucine + 0.332324 L-Lysine + 0.148832 L-Methionine + 0.00840103 Magnesium + 0.000215957 5,10-Methylenetetrahydrofolate + 0.000669178 Mn2+ + 9.68419e-05 Menaquinol 8 + 0.00177318 Nicotinamide adenine dinucleotide + 0.000432883 Nicotinamide adenine dinucleotide phosphate + 0.179414 L-Phenylalanine + 0.214074 L-Proline + 0.000215957 Pyridoxal 5'-phosphate + 0.000215957 Riboflavin + 0.208977 L-Serine + 0.004201 Sulfate + 0.000215957 5,6,7,8-Tetrahydrofolate + 0.000215957 Thiamine diphosphate + 0.245675 L-Threonine + 0.0550478 L-Tryptophan + 0.133541 L-Tyrosine + 0.0968419 Undecaprenyl-diphospho-N-acetylmuramoyl-(N-acetylglucosamine)-L-ala-D-glu-meso-2,6-diaminopimeloyl-D-ala-D-ala + 0.139553 UTP + 0.409798 L-Valine + 0.000330231 Zinc => 52.2462 ADP + 52.2462 H+ + 52.242 Phosphate + 0.749462 Diphosphate